AGORA 1.03 Paenibacillus barengoltzii G22: NAD metabolism
Organism: Paenibacillus barengoltzii G22
20 reactions and 17 genes.

- L-aspartate(1-) + H2O + O2 => Hydrogen peroxide + Ammonium + Oxaloacetate in the cytosol. L-aspartate oxidase (EC 1.4.3.16, 1.4.3.2), encoded by g.31355.CDS.4109.
- L-aspartate(1-) + Fumarate => H+ + Iminoaspartate + Succinate in the cytosol. L-aspartate oxidase (EC 1.5.99), no gene assigned.
- Dihydroxyacetone phosphate + Iminoaspartate => 2 H2O + phosphate + quinolinate(2-) in the cytosol. quinolinate synthase (EC 2.5.1.72), encoded by 1235795.3.peg.4286.
- 2 H+ + 5-Phospho-alpha-D-ribose 1-diphosphate + quinolinate(2-) => CO2 + Nicotinate D-ribonucleotide + Diphosphate in the cytosol. Nicotinate-Nucleotide Diphosphorylase (Carboxylating) (EC 2.4.2.19), encoded by 1235795.3.peg.4284.
- ATP + H+ + Nicotinate D-ribonucleotide => Deamino-NAD+ + Diphosphate in the cytosol. Nicotinate-Nucleotide Adenylyltransferase (EC 2.7.7.1, 2.7.7.18), encoded by 1235795.3.peg.756.
- ATP + Deamino-NAD+ + Ammonium => AMP + H+ + NAD+ + Diphosphate in the cytosol. NAD synthase (nh3) (EC 6.3.1.5, 6.3.5.1), encoded by 1235795.3.peg.3105.
- ATP + Deamino-NAD+ + L-glutamine + H2O => AMP + L-glutamate(1-) + H+ + NAD+ + Diphosphate in the cytosol. NAD Synthase (Glutamine-Hydrolysing) (EC 6.3.5.1), no gene assigned.
- 5,6-Dimethylbenzimidazole + Nicotinate D-ribonucleotide => N1-(5-Phospho-alpha-D-ribosyl)-5,6-dimethylbenzimidazole + H+ + Nicotinate in the cytosol. Nicotinate-nucleotide dimethylbenzimidazole phosphoribosyltransferase (EC 2.4.2.21), encoded by g.31355.CDS.2054.
- H+ + Nicotinate + 5-Phospho-alpha-D-ribose 1-diphosphate => Nicotinate D-ribonucleotide + Diphosphate in the cytosol. NAPRTase (EC 2.4.2.11), encoded by g.31355.CDS.1424.
- H2O + Nicotinate D-ribonucleotide => Nicotinate D-ribonucleoside + phosphate in the cytosol. Nicotinate D-Ribonucleotide Phosphohydrolase (EC 3.1.3.-, 3.1.3.5), encoded by g.31355.CDS.1674.
- H+ + Nicotinate + alpha-D-Ribose 1-phosphate <=> Nicotinate D-ribonucleoside + phosphate in the cytosol. nucleotide phosphatase (EC 2.4.2.1), encoded by g.31355.CDS.1016 or g.31355.CDS.1479.
- H2O + NMN <=> Ammonium + Nicotinate D-ribonucleotide in the cytosol. Nicotinamide-D-Ribonucleotide Amidohydrolase, encoded by g.31355.CDS.1785.
- L-aspartate(1-) + O2 => Hydrogen peroxide + H+ + Iminoaspartate in the cytosol. L-aspartate oxidase (EC 1.4.3.16), encoded by g.31355.CDS.4109.
- L-aspartate(1-) + FMN => Reduced FMN + H+ + Iminoaspartate in the cytosol. L-aspartate oxidase, encoded by 1235795.3.peg.4285.
- ATP + NAD+ => ADP + H+ + NADP+ in the cytosol. NAD Kinase (EC 2.7.1.23), encoded by g.31355.CDS.985.
- dTTP + NAD+ => dTDP + H+ + NADP+ in the cytosol. NAD kinase (dTTP) (EC 2.7.1.23), encoded by g.31355.CDS.985.
- ATP + H+ + NMN => NAD+ + Diphosphate in the cytosol. nicotinamide-nucleotide adenylyltransferase (EC 2.7.7.1, 2.7.7.18), encoded by g.31355.CDS.174.
- ADP + H+ + NMN => ATP + N-Ribosylnicotinamide in the cytosol. NMN phosphatase, encoded by g.31355.CDS.1447.
- phosphate + N-Ribosylnicotinamide <=> H+ + Nicotinamide + alpha-D-Ribose 1-phosphate in the cytosol. Purine-Nucleoside Phosphorylase (EC 2.4.2, 2.4.2.1), encoded by g.31355.CDS.1016 or g.31355.CDS.1479.
- H2O + Nicotinamide => Nicotinate + Ammonium in the cytosol. nicotinamidase (EC 3.5.1.19), encoded by g.31355.CDS.1270 or g.31355.CDS.621.

Genes: g.31355.CDS.4109, 1235795.3.peg.4285, g.31355.CDS.985, 1235795.3.peg.3105, g.31355.CDS.1424, g.31355.CDS.174, g.31355.CDS.1447, g.31355.CDS.1270, g.31355.CDS.621, 1235795.3.peg.756, g.31355.CDS.2054, 1235795.3.peg.4284, g.31355.CDS.1016, g.31355.CDS.1479, g.31355.CDS.1674, 1235795.3.peg.4286, g.31355.CDS.1785